Sulfur metabolism in Campylobacter jejuni subsp jejuni LMG 23218
Subsystem of AGORA2 Campylobacter jejuni subsp jejuni LMG 23218, a genome-scale metabolic model of Campylobacter jejuni subsp jejuni LMG 23218, version 2.01. It holds 6 reactions and 8 genes.

1. S-Alkyl-L-cysteine S-oxide alkyl-sulfenate-lyase (ACOASL)
   S-Alkyl-L-cysteine S-oxide <-> 2-aminoacrylic acid + Alkyl sulfenate  (cytosol)
   Genes: WP_002871981.1 or CJE102_RS03595

2. thiol-containing-reductant:hydroperoxide oxidoreductase (H2O2OR)
   2 Aryl thiol + Hydroperoxide <-> H2O + alcohol + Oxidized thiol-containing reductant (R-S-S-R)  (cytosol)
   Genes: WP_002854561.1

3. 2-mercaptoethanesulfonate,acetoacetate:NADP+ oxidoreductase (MESAAOR)
   Acetoacetate + Coenzyme M + NADP+ <-> CO2 + NADPH + 2-(2-Oxopropylthio)ethanesulfonate  (cytosol)
   Genes: WP_002859362.1

4. 3-Phosphoadenylylsulfate:triglucosyl-1-O-alkyl-2-O-acylglycerol 6-sulfotransferase (TGAAGST)
   alpha-D-Glucosyl-1,6-alpha-D-glucosyl-1,6-alpha-D-glucosyl-1,3-1-O- alkyl-2-O-acylglycerol + Phosphoadenosine phosphosulfate <-> 6-Sulfo-alpha-D-glucosyl-1,6-alpha-D-glucosyl-1,6-alpha-D-glucosyl- 1,3-1-O-alkyl-2-O-acylglycerol + H+ + adenosine 3,5-bismonophosphate(4-)  (cytosol)
   Genes: WP_002872104.1

5. Thioredoxin reductase (EC 1.8.1.9) (TRDRr)
   H+ + NADPH + Oxidized thioredoxin <-> NADP+ + Reduced thioredoxin  (cytosol)
   Genes: CJE102_RS03160 or CJE102_RS00935

6. Thiosulfate thiol sulfurtransferase (TSULST)
   2 Reduced glutathione + thiosulfate(2-) <-> Oxidized glutathione + Hydrogen sulfide + Sulfite  (cytosol)
   Genes: CJE102_RS05895

Genes: WP_002871981.1, CJE102_RS03595, WP_002854561.1, WP_002859362.1, WP_002872104.1, CJE102_RS03160, CJE102_RS00935, CJE102_RS05895